Folate metabolism in Eggerthella sp YY7918
Subsystem of AGORA2 Eggerthella sp YY7918, a genome-scale metabolic model of Eggerthella sp YY7918, version 2.01. It holds 17 reactions and 10 genes.

reaction | equation | compartment | EC | gene rule | PMID
Meso-diaminopimelate D-dehydrogenase | meso-2,6-Diaminoheptanedioate + Water + Nicotinamide adenine dinucleotide phosphate <=> proton + L-2-Amino-6-oxopimelate + Nicotinamide adenine dinucleotide phosphate - reduced + Ammonium | cytosol | 1.4.1.16 | 502558.4.2250.peg | -
dihydropteroate synthase | 2-Amino-4-hydroxy-6-hydroxymethyl-7,8-dihydropteridine + 4-Aminobenzoate => Dihydropteroate + Water | cytosol | 2.5.1.15 | 502558.6.peg.257 | -
dihydrofolate synthase | ATP + Dihydropteroate + L-glutamate => ADP + 7,8-Dihydrofolate + proton + hydrogenphosphate | cytosol | 6.3.2.12 | 502558.4.2358_11_19.peg | -
tetrahydrofolate NAD oxidoreductase | 2 Nicotinamide adenine dinucleotide + 5,6,7,8-Tetrahydrofolate <=> Folate + proton + 2 Nicotinamide adenine dinucleotide - reduced | cytosol | 1.5.1.3 | - | -
Formiminotetrahydrofolate Cyclodeaminase (Ec 4.3.1.4) | 5-Formiminotetrahydrofolate + 2 proton <=> 5,10-Methenyltetrahydrofolate + Ammonium | cytosol | 3.2.1.18 | 502558.6.peg.2461 | -
Methenyltetrahydrofolate Cyclohydrolase | Water + 5,10-Methenyltetrahydrofolate <=> 10-Formyltetrahydrofolate + proton | cytosol | 3.5.4.9 | (502558.6.peg.2460 and 502558.6.peg.2460) or 502558.6.peg.293 | -
Folylpolyglutamate Synthetase (10Fthf) | 10-Formyltetrahydrofolate + ATP + 4 L-glutamate => 10-formyltetrahydrofolate-[Glu](5) + ADP + 3 Water + proton + hydrogenphosphate | cytosol | 6.3.2.17 | 502558.6.peg.2401 and 502558.6.peg.2401 | -
Methylenetetrahydrofolate Dehydrogenase (NADP) | 5,10-Methylenetetrahydrofolate + Nicotinamide adenine dinucleotide phosphate <=> 5,10-Methenyltetrahydrofolate + Nicotinamide adenine dinucleotide phosphate - reduced | cytosol | 1.5.1.5 | 502558.6.peg.2460 and 502558.6.peg.2460 | -
TetrahydrofolateL-glutamate gamma-ligase (ADP-forming) | ATP + L-glutamate + 5,6,7,8-Tetrahydrofolate => ADP + proton + hydrogenphosphate + Tetrahydrofolyl-[Glu](2) | cytosol | 6.3.2.17 | 502558.4.2358_11_19.peg | -
5-Formethyltetrahydrofolate Cyclo-Ligase | 5-formyltetrahydrofolate(2-) + ATP => ADP + 5,10-Methenyltetrahydrofolate + hydrogenphosphate | cytosol | 6.3.3.2 | 502558.6.peg.743 | -
2-amino-4-hydroxy-6-hydroxymethyldihydropteridine diphosphokinase | 2-Amino-4-hydroxy-6-hydroxymethyl-7,8-dihydropteridine + ATP => 2-Amino-4-hydroxy-6-hydroxymethyl-7,8-dihydropteridine diphosphate + AMP + proton | cytosol | 2.7.6.3 | 502558.4.248.peg | -
dihydropteroate synthase | 2-Amino-4-hydroxy-6-hydroxymethyl-7,8-dihydropteridine diphosphate + 4-Aminobenzoate => Dihydropteroate + Diphosphate | cytosol | 2.5.1.15 | 502558.4.248.peg | -
GTP 7, 8-8, 9-Dihydrolase | GTP + Water => Formamidopyrimidine nucleoside triphosphate | cytosol | 3.5.4.16 | 502558.6.peg.2505 | -
Formamidopyrimidine Nucleoside Triphosphate 7, 8-8, 9-Dihydrolase | Formamidopyrimidine nucleoside triphosphate + Water => 2,5-Diaminopyrimidine nucleoside triphosphate + Formate + proton | cytosol | 3.5.4.16 | 502558.6.peg.2505 | -
GTP 7, 8-8, 9-Dihydrolase | 2,5-Diaminopyrimidine nucleoside triphosphate => 2,5-Diamino-6-(5-triphosphoryl-3,4-trihydroxy-2-oxopentyl)- amino-4-oxopyrimidine | cytosol | 3.5.4.16 | 502558.6.peg.2505 | -
Formate-Tetrahydrofolate Ligase | ATP + Formate + 5,6,7,8-Tetrahydrofolate => 10-Formyltetrahydrofolate + ADP + hydrogenphosphate | cytosol | 6.3.2.17 | 502558.6.peg.293 | -
2-Amino-4-Hydroxy-6- (Erythro-1, 2, 3-Trihydroxypropyl) Dihydropteridine Triphosphate 7, 8-8, 9-Dihydrolase | 7,8-dihydroneopterin 3-triphosphate(4-) + Water => 2,5-Diamino-6-(5-triphosphoryl-3,4-trihydroxy-2-oxopentyl)- amino-4-oxopyrimidine | cytosol | 3.5.4.16 | 502558.6.peg.2505 | -

Genes: 502558.4.2250.peg, 502558.4.2358_11_19.peg, 502558.6.peg.257, 502558.4.248.peg, 502558.6.peg.2461, 502558.6.peg.2401, 502558.6.peg.743, 502558.6.peg.293, 502558.6.peg.2460, 502558.6.peg.2505